Reactions with no subsystem in Macrococcus caseolyticus (strain JCSC5402) (part 2 of 3)
Subsystem of Path2Models BMID000000140841, a genome-scale metabolic model of Macrococcus caseolyticus (strain JCSC5402). It holds 493 reactions and 260 genes.

173. MNXR64091_i, EC 1.1.1.100
   H(+) + a cis,cis-delta19,31-3-oxo-C50:2-[acp] + NADPH <=> a cis,cis-delta19,31-3-hydroxyC50:2-[acp] + NADP(+)  (intracellular)
   Genes: MetaCyc_GI03_828_MONOMER

174. MNXR64085_i, EC 1.1.1.100
   H(+) + a cis,cis-delta11,29-3-oxo-C48:2-[acp] + NADPH <=> a cis,cis-delta11,29-3-hydroxy C48:2-[acp] + NADP(+)  (intracellular)
   Genes: MetaCyc_GI03_828_MONOMER

175. MNXR64074_i, EC 1.1.1.100
   H(+) + a cis,cis-delta21,39-3-oxo-C58:2-[acp] + NADPH <=> a cis,cis-delta21,39-3-hydroxyC58:2-[acp] + NADP(+)  (intracellular)
   Genes: MetaCyc_GI03_828_MONOMER

176. MNXR64040_i, EC 1.1.1.100
   H(+) + a cis,cis-delta7,19-3-oxo-C38:2-[acp] + NADPH <=> a cis,cis-delta7,19-3-hydroxyC38:2-[acp] + NADP(+)  (intracellular)
   Genes: MetaCyc_GI03_828_MONOMER

177. MNXR21510_i, EC 1.1.1.100
   H(+) + a 3-oxo-pimelyl-[acp] methyl ester + NADPH <=> a 3R-hydroxypimelyl-[acp] methyl ester + NADP(+)  (intracellular)
   Genes: MetaCyc_GI03_828_MONOMER

178. MNXR19616_i, EC 1.1.1.100
   H(+) + NADPH + a 3-oxoacyl-[acp] <=> NADP(+) + a (3R)-3-hydroxyacyl-[acyl-carrier protein]  (intracellular)
   Genes: MetaCyc_GI03_828_MONOMER

179. MNXR19611_i, EC 4.2.1.59
   H2O + a trans-2-enoyl-[acyl-carrier protein] <=> a (3R)-3-hydroxyacyl-[acyl-carrier protein]  (intracellular)

180. MNXR64024_i, EC 1.1.1.100
   H(+) + a cis,cis-delta5,23-3-oxo-C42:2-[acp] + NADPH <=> a cis,cis-delta5,23-3-hydroxyC42:2-[acp] + NADP(+)  (intracellular)
   Genes: MetaCyc_GI03_828_MONOMER

181. MNXR64017_i, EC 1.1.1.100
   H(+) + a cis,cis-delta15,33-3-oxo-C52:2-[acp] + NADPH <=> a cis,cis-delta15,33-3-hydroxy C52:2-[acp] + NADP(+)  (intracellular)
   Genes: MetaCyc_GI03_828_MONOMER

182. MNXR64080_i, EC 1.1.1.100
   H(+) + a cis-delta5-3-oxo-C24:1-[acp] + NADPH <=> a cis-delta5-3-hydroxyC24:1-[acp] + NADP(+)  (intracellular)

183. MNXR64056_i, EC 1.1.1.100
   H(+) + a cis,cis-delta7,25-3-oxo-C44:2-[acp] + NADPH <=> a cis,cis-delta7,25-3-hydroxyC44:2-[acp] + NADP(+)  (intracellular)
   Genes: MetaCyc_GI03_828_MONOMER

184. MNXR62742_i, EC 1.1.1.100
   H(+) + NADPH + a 3-oxo-docosapentaenoyl [acp] <=> NADP(+) + 3R-hydroxy-docosapentaenoyl [acp]  (intracellular)

185. MNXR20969_i, EC 1.1.1.100
   H(+) + a 3-oxo-cis-Δ9-hexadecenoyl-[acp] + NADPH <=> a 3R-hydroxy cis Δ9-hexadecenoyl-[acp] + NADP(+)  (intracellular)

186. MNXR20970_i, EC 4.2.1.59
   a 3R-hydroxy cis Δ9-hexadecenoyl-[acp] <=> a trans-Δ3-cis-Δ9-hexadecenoyl-[acp] + H2O  (intracellular)

187. MNXR23864_i, EC 1.1.1.100
   H(+) + NADPH + a 3-oxo-hexanoyl-[acp] <=> an (R)-3-hydroxyhexanoyl-[acp] + NADP(+)  (intracellular)

188. MNXR23865_i, EC 4.2.1.59
   H2O + a trans hex-2-enoyl-[acp] <=> an (R)-3-hydroxyhexanoyl-[acp]  (intracellular)

189. MNXR64086_i, EC 1.1.1.100
   H(+) + a cis-delta17-3-oxo-C36:1-[acp] + NADPH <=> a cis-delta17-3-hydroxyC36:1-[acp] + NADP(+)  (intracellular)

190. MNXR62733_i, EC 1.1.1.100
   H(+) + NADPH + 3-oxo-eicosatrienoyl-CoA <=> NADP(+) + 3-hydroxy-eicosatrienoyl-CoA  (intracellular)
   Genes: MetaCyc_GI03_828_MONOMER

191. MNXR23861_i, EC 1.1.1.100
   H(+) + NADPH + an acetoacetyl-[acp] <=> NADP(+) + a (R)-3-hydroxybutanoyl-[acp]  (intracellular)
   Genes: MetaCyc_GI03_828_MONOMER

192. MNXR20006_i, EC 4.2.1.59
   H2O + a crotonyl-[acp] <=> a (R)-3-hydroxybutanoyl-[acp]  (intracellular)

193. MNXR62989_i, EC 1.1.1.100
   H(+) + NADPH + 3-oxo-docosapentaenoyl-CoA <=> NADP(+) + 3-hydroxy-docosapentaenoyl-CoA  (intracellular)
   Genes: MetaCyc_GI03_828_MONOMER

194. RXN-14023
   glycolaldehyde + H(+) + NADPH <=> ethylene glycol + NADP(+)  (intracellular)
   Genes: MetaCyc_GI03_403_MONOMER or MetaCyc_GI03_595_MONOMER or MetaCyc_GI03_1700_MONOMER

195. MNXR62516_i, EC 1.2.1.-
   H(+) + H(+) + apo-4'-lycopenoate + NADPH <=> apo-4'-lycopenal + H2O + NADP(+)  (intracellular)
   Genes: MetaCyc_GI03_403_MONOMER or MetaCyc_GI03_595_MONOMER or MetaCyc_GI03_1700_MONOMER

196. MNXR63636_i, EC 1.2.1.76
   H(+) + NADPH + succinyl-CoA <=> CoA + 4-oxobutanoate + NADP(+)  (intracellular)
   Genes: MetaCyc_GI03_160_MONOMER

197. MNXR57132_i, EC 1.2.7.4
   H(+) + CO(2) + reduced ferredoxin <=> oxidized ferredoxin + H2O + carbon monoxide  (intracellular)

198. MNXR61853_i, EC 2.3.1.169
   CoA + a [methyl-Co(III) corrinoid Fe-S protein] + carbon monoxide <=> acetyl-CoA(4-) + a [Co(I) corrinoid Fe-S protein]  (intracellular)
   Genes: MetaCyc_GI03_1422_MONOMER

199. MNXR20546_i, EC 2.1.1.258
   5-methyltetrahydrofolate(2-) + a [Co(I) corrinoid Fe-S protein] <=> (6S)-5,6,7,8-tetrahydrofolate + a [methyl-Co(III) corrinoid Fe-S protein]  (intracellular)

200. R09093
   (6R)-5,10-methylenetetrahydrofolate + H2O <=> formaldehyde + (6S)-5,6,7,8-tetrahydrofolate  (intracellular)

201. methanol:hydrogen-peroxide oxidoreductase, EC 1.11.1.21, 1.11.1.6, 1.11.1.7
   2 H2O + formaldehyde <=> methanol + hydrogen peroxide  (intracellular)
   Genes: MCCL_0056 or MCCL_0080

202. MNXR21002_i, EC 3.1.1.1
   H(+) + methanol + indole-3-acetate <=> methyl indole-3-acetate + H2O  (intracellular)
   Genes: MetaCyc_GI03_75_MONOMER

203. MNXR62209_i, EC 3.1.1.1
   H2O + methyl (-)-jasmonate <=> H(+) + methanol + jasmonate  (intracellular)
   Genes: MetaCyc_GI03_75_MONOMER

204. MNXR24752_i, EC 3.1.1.1
   H(+) + methanol + salicylate <=> methyl salicylate + H2O  (intracellular)
   Genes: MetaCyc_GI03_75_MONOMER

205. MNXR20390_i, EC 2.1.2.10
   a [glycine-cleavage complex H protein] N6-aminomethyldihydrolipoyl-L-lysine + (6S)-5,6,7,8-tetrahydrofolate <=> a [glycine-cleavage complex H protein] N6-dihydrolipoyl-L-lysine + NH4(+) + (6R)-5,10-methylenetetrahydrofolate  (intracellular)
   Genes: MetaCyc_GI03_1192_MONOMER

206. MNXR23378_i, EC 1.8.1.4
   H(+) + NADH(2-) + a [glycine-cleavage complex H protein] N6-lipoyl-L-lysine <=> a [glycine-cleavage complex H protein] N6-dihydrolipoyl-L-lysine + NAD(+)  (intracellular)
   Genes: MetaCyc_GI03_726_MONOMER or MetaCyc_GI03_1192_MONOMER

207. RXN66-479
   phytenal: C20H38O + NAD(+) + H2O <=> phytenate: C20H37O2 + NADH(2-) + 2 H(+)  (intracellular)

208. RXN-13854
   NH4(+) + 2 H2O + 3 NAD(+) <=> nitrite + 3 NADH(2-) + 4 H(+)  (intracellular)
   Genes: MetaCyc_GI03_1352_MONOMER or MetaCyc_GI03_1353_MONOMER

209. MNXR26379_i, EC 1.17.1.4
   2 H(+) + NADH(2-) + urate <=> 9H-xanthine + H2O + NAD(+)  (intracellular)

210. glycine:NAD+ oxidoreductase (deaminating), EC 1.4.1.1, 1.4.1.10
   H2O + glycine + NAD(+) <=> H(+) + NADH(2-) + NH4(+) + glyoxylate  (intracellular)
   Genes: MetaCyc_GI03_1190_MONOMER or MetaCyc_GI03_1191_MONOMER

211. MNXR62931_i, EC 1.4.3.19
   H(+) + 2-iminoacetate + H2O <=> NH4(+) + glyoxylate  (intracellular)

212. MNXR24220_i, EC 1.7.2.2
   7 H(+) + nitrite + 6 a reduced cytochrome c552 <=> 6 an oxidized cytochrome c552 + NH4(+) + 2 H2O  (intracellular)

213. MNXR37222_i, EC 2.5.1.61
   4 H(+) + H2O + 4 porphobilinogen(1-) <=> 4 H(+) + 4 NH4(+) + hydroxymethylbilane  (intracellular)
   Genes: MetaCyc_GI03_1316_MONOMER

214. MNXR37249_i, EC 3.5.4.8
   H2O + 4-aminoimidazole <=> 2 H(+) + NH4(+) + 4-imidazolone  (intracellular)

215. MNXR37275_i, EC 3.5.2.-
   H(+) + H2O + 4-imidazolone <=> N-formimidoylglycine zwitterion  (intracellular)

216. MNXR24226_i
   H(+) + NH4(+) <=> NH4(+)  (intracellular)

217. pyridoxal 5'-phosphate synthase (glutamine hydrolyzing), EC 4.3.3.6
   H(+) + pyridoxal 5'-phosphate + 4 H2O + phosphate <=> NH4(+) + D-glyceraldehyde 3-phosphate + D-ribose 5-phosphate  (intracellular)
   Genes: MetaCyc_GI03_1943_MONOMER

218. pyridoxal 5'-phosphate synthase (glutamine hydrolyzing), EC 4.3.3.6
   H(+) + pyridoxal 5'-phosphate + 3 H2O + L-glutamate + phosphate <=> L-glutamine zwitterion + D-glyceraldehyde 3-phosphate + D-ribose 5-phosphate  (intracellular)
   Genes: MetaCyc_GI03_1943_MONOMER

219. MNXR63001_i
   L-glutamate + N-acetylglutaminylglutamine amide <=> L-glutamine zwitterion + N-acetylglutaminylglutamine  (intracellular)
   Genes: MetaCyc_GI03_1942_MONOMER

220. MNXR63000_i
   H(+) + CoA + H2O + N-acetylglutaminylglutamine <=> acetyl-CoA(4-) + 2 L-glutamine zwitterion  (intracellular)

221. MNXR63875_i, EC 6.4.1.2
   a biotinylated [BCCP dimer] + malonyl-CoA <=> a carboxylated-biotinylated [BCCP dimer] + acetyl-CoA(4-)  (intracellular)
   Genes: MetaCyc_GI03_1380_MONOMER

222. MNXR1597_i, EC 2.3.1.57, 2.6.1.29
   H(+) + CoA + N(1)-acetylsperminium(3+) <=> acetyl-CoA(4-) + spermine(4+)  (intracellular)
   Genes: MetaCyc_GI03_868_MONOMER

223. MNXR20296_i, EC 2.3.1.57
   H(+) + CoA + Aliphatic-N-Acetyl-Diamines <=> an aliphatic α,ω-diamine + acetyl-CoA(4-)  (intracellular)
   Genes: MetaCyc_GI03_868_MONOMER

224. MNXR4886_i, EC 2.3.1.57
   H(+) + CoA + N(1)-acetylspermidine <=> spermidine(3+) + acetyl-CoA(4-)  (intracellular)

225. MNXR61851_i, EC 2.3.1.9
   CoA + acetoacetyl-CoA <=> 2 acetyl-CoA(4-)  (intracellular)

226. MNXR24111_i, EC 2.3.1.12
   CoA + a [pyruvate dehydrogenase E2 protein] N6-S-acetyldihydrolipoyl-L-lysine <=> a [pyruvate dehydrogenase E2 protein] N6-dihydrolipoyl-L-lysine + acetyl-CoA(4-)  (intracellular)
   Genes: MetaCyc_GI03_723_MONOMER or MetaCyc_GI03_724_MONOMER

227. MNXR24110_i, EC 1.8.1.4
   H(+) + NADH(2-) + a [pyruvate dehydrogenase E2 protein] N6-lipoyl-L-lysine <=> a [pyruvate dehydrogenase E2 protein] N6-dihydrolipoyl-L-lysine + NAD(+)  (intracellular)
   Genes: MetaCyc_GI03_723_MONOMER or MetaCyc_GI03_724_MONOMER

228. MNXR22552_i, EC 1.1.1.-
   NADH(2-) + CO(2) + D-ribulose 5-phosphate(2-) <=> 6-phosphonatooxy-D-gluconate + NAD(+)  (intracellular)

229. fluoroacetaldehyde:NAD+ oxidoreductase, EC 1.2.1.69
   H2O + fluoroacetaldehyde + NAD(+) <=> 2 H(+) + NADH(2-) + fluoroacetate  (intracellular)

230. MNXR22917_i, EC 1.8.1.4
   H(+) + NADH(2-) + a [2-oxoglutarate dehydrogenase E2 protein] N6-lipoyl-L-lysine <=> a [2-oxoglutarate dehydrogenase E2 protein] N6-dihydrolipoyl-L-lysine + NAD(+)  (intracellular)
   Genes: MetaCyc_GI03_1075_MONOMER

231. MNXR61625_i
   CoA + 2-oxoglutarate + NAD(+) <=> NADH(2-) + CO(2) + succinyl-CoA  (intracellular)
   Genes: MetaCyc_GI03_1075_MONOMER

232. MNXR64155_i, EC 2.8.3.5
   acetoacetate + succinyl-CoA <=> succinate(2-) + acetoacetyl-CoA  (intracellular)

233. MNXR61623_i, EC 2.8.3.9
   acetoacetate + butanoyl-CoA <=> butyrate + acetoacetyl-CoA  (intracellular)

234. MNXR64187_i, EC 6.2.1.5
   ADP + phosphate + succinyl-CoA <=> CoA + succinate(2-) + ATP  (intracellular)
   Genes: MetaCyc_GI03_843_MONOMER or MetaCyc_GI03_844_MONOMER

235. MNXR64188_i, EC 6.2.1.4
   H(+) + CoA + succinate(2-) + GTP <=> GDP(2-) + phosphate + succinyl-CoA  (intracellular)
   Genes: MetaCyc_GI03_843_MONOMER or MetaCyc_GI03_844_MONOMER

236. MNXR61480_i, EC 1.2.7.3
   CO(2) + 2 reduced ferredoxin + succinyl-CoA <=> CoA + 2 oxidized ferredoxin + 2-oxoglutarate  (intracellular)
   Genes: MetaCyc_GI03_892_MONOMER

237. hydrogen:ferredoxin oxidoreductase, EC 1.12.7.2, 1.12.99.-
   2 H(+) + reduced ferredoxin <=> oxidized ferredoxin + H2  (intracellular)

238. MNXR61479_i, EC 1.2.7.2
   CO(2) + reduced ferredoxin + propanoyl-CoA <=> CoA + 2-oxobutanoate + oxidized ferredoxin  (intracellular)
   Genes: MetaCyc_GI03_891_MONOMER

239. MNXR62576_i
   2 H(+) + a reduced hydrogenase 3 <=> an oxidized hydrogenase 3 + H2  (intracellular)

240. MNXR22038_i
   H(+) + a reduced hydrogenase 3 + CO(2) <=> an oxidized hydrogenase 3 + formate  (intracellular)
   Genes: MetaCyc_GI03_734_MONOMER

241. glycinamide ribonucleotide transformylase, EC 2.1.2.-
   H(+) + N(2)-formyl-N(1)-(5-phospho-D-ribosyl)glycinamide(2-) + ADP + phosphate <=> ATP + formate + N(1)-(5-phospho-D-ribosyl)glycinamide(1-)  (intracellular)
   Genes: MetaCyc_GI03_708_MONOMER

242. MNXR22734_i, EC 6.3.4.3
   ADP + an N10-formyl-tetrahydrofolate + phosphate <=> a tetrahydrofolate-glutamate + ATP + formate  (intracellular)
   Genes: MetaCyc_GI03_1421_MONOMER

243. MNXR20824_i, EC 3.5.4.n2
   H2O + GTP <=> H(+) + diphosphate(3-) + 7,8-dihydro-D-neopterin 2',3'-cyclic phosphate(1-) + formate  (intracellular)
   Genes: MetaCyc_GI03_1897_MONOMER

244. GTP 7,8-8,9-dihydrolase, EC 3.5.4.16
   H2O + GTP <=> H(+) + formate + 7,8-dihydroneopterin 3'-triphosphate(4-)  (intracellular)
   Genes: MetaCyc_GI03_1897_MONOMER

245. MNXR57577_i, EC 4.1.99.17
   3 H(+) + 5'-deoxyadenosine + formate + L-methionine zwitterion + 4-amino-2-methyl-5-phosphonatomethylpyrimidine(2-) + carbon monoxide <=> S-adenosyl-L-methionine + 5-amino-1-(5-phosphonato-D-ribosyl)imidazol-3-ium  (intracellular)
   Genes: MetaCyc_GI03_300_MONOMER

246. MNXR64212_i, EC 2.1.1.35
   H(+) + S-adenosyl-L-homocysteine + a tRNA containing 5-methyluridine54 <=> S-adenosyl-L-methionine + a tRNA uridine54  (intracellular)
   Genes: MetaCyc_GI03_1651_MONOMER

247. MNXR49917_i, EC 1.97.1.4
   S-adenosyl-L-methionine + a reduced flavodoxin + a [formate C acetyltransferase]-glycine <=> a [formate C acetyltransferase]-glycin -2-yl radical + a flavodoxin semiquinone + 5'-deoxyadenosine + L-methionine zwitterion  (intracellular)
   Genes: MetaCyc_GI03_446_MONOMER

248. MNXR49040_i, EC 2.8.1.6
   H(+) + biotin + 2 5'-deoxyadenosine + 2 L-methionine zwitterion + an unsulfurated sulfur acceptor <=> dethiobiotin(1-) + 2 S-adenosyl-L-methionine + S-sulfanyl-[acceptor]  (intracellular)
   Genes: MetaCyc_GI03_389_MONOMER

249. MNXR49860_i, EC 2.8.1.-
   H(+) + S-adenosyl-L-homocysteine + 5'-deoxyadenosine + L-methionine zwitterion + an unsulfurated sulfur acceptor + 2-methylthio-N-6-isopentyl adenosine-37 tRNA <=> 2 S-adenosyl-L-methionine + N-6-isopentyl adenosine-37 tRNA + S-sulfanyl-[acceptor]  (intracellular)
   Genes: MetaCyc_GI03_899_MONOMER

250. MNXR24845_i, EC 2.1.1.33
   S-adenosyl-L-homocysteine + N7-methylguanine46 in tRNA <=> guanine46 in tRNA + S-adenosyl-L-methionine  (intracellular)
   Genes: MetaCyc_GI03_1441_MONOMER

251. MNXR24120_i, EC 2.4.99.17
   2 H(+) + an epoxyqueuosine34 in tRNA + adenine + L-methionine zwitterion <=> a 7-aminomethyl-7-deazaguanosine34 in tRNA + S-adenosyl-L-methionine  (intracellular)
   Genes: MetaCyc_GI03_1290_MONOMER

252. MNXR63854_i, EC 2.4.2.29
   7-ammoniomethyl-7-deazaguanine + a guanine34 in tRNA <=> a 7-aminomethyl-7-deazaguanosine34 in tRNA + guanine  (intracellular)
   Genes: MetaCyc_GI03_1289_MONOMER

253. MNXR24172_i, EC 3.2.2.1
   H2O + guanosine <=> aldehydo-D-ribose + guanine  (intracellular)

254. MNXR22786_i
   H(+) + ribose-1-arsenate + dihydrolipoate <=> lipoate + aldehydo-D-ribose + arsenite(1-)  (intracellular)
   Genes: MetaCyc_GI03_1499_MONOMER

255. MNXR5507_i, EC 3.2.2.-
   H2O + cytidine <=> aldehydo-D-ribose + cytosine  (intracellular)

256. MNXR6175_i, EC 3.2.2.3
   H2O + uridine <=> uracil + aldehydo-D-ribose  (intracellular)

257. MNXR62118_i, EC 2.7.1.15
   H(+) + ADP + D-ribose 5-phosphate <=> aldehydo-D-ribose + ATP  (intracellular)
   Genes: MetaCyc_GI03_362_MONOMER

258. MNXR24255_i
   beta-D-ribose <=> aldehydo-D-ribose  (intracellular)

259. MNXR20082_i, EC 3.2.2.7
   H2O + adenosine <=> adenine + aldehydo-D-ribose  (intracellular)

260. MNXR21687_i, EC 2.4.2.1
   5'-deoxy-5'-fluoroadenosine + phosphate <=> 5-fluoro-5-deoxy-D-ribose-1-phosphate + adenine  (intracellular)
   Genes: MetaCyc_GI03_131_MONOMER

261. MNXR21688_i, EC 5.3.1.-
   5-fluoro-5-deoxy-D-ribose-1-phosphate <=> 5-fluoro-5-deoxy-d-ribulose-1-phosphate  (intracellular)

262. MNXR21689_i
   fluoroacetaldehyde + glycerone phosphate <=> 5-fluoro-5-deoxy-d-ribulose-1-phosphate  (intracellular)

263. MNXR21667_i, EC 2.4.2.1
   5'-chloro-5'-deoxyadenosine + phosphate <=> 5-chloro-5-deoxyribose 1-phosphate + adenine  (intracellular)
   Genes: MetaCyc_GI03_131_MONOMER

264. MNXR24137_i, EC 3.2.2.27
   uracil + an AP(apurinic or apyrimidinic) site created by glycosylic bond cleavage <=> a DNA with uracil  (intracellular)
   Genes: MetaCyc_GI03_1893_MONOMER

265. MNXR24028_i, EC 1.20.4.1
   H2O + arsenite(1-) + an oxidized glutaredoxin <=> a reduced glutaredoxin + arsenate(2-)  (intracellular)
   Genes: MetaCyc_GI03_1499_MONOMER

266. MNXR37677_i, EC 2.4.2.1
   purine ribonucleoside + arsenate(2-) <=> ribose-1-arsenate + purine nucleobase  (intracellular)
   Genes: MetaCyc_GI03_131_MONOMER

267. RXN-14029
   a purine 2'-deoxyribonucleoside: + phosphate <=> purine nucleobase + 2-deoxy-alpha-D-ribose 1-phosphate(2-)  (intracellular)
   Genes: MetaCyc_GI03_131_MONOMER

268. MNXR37237_i, EC 2.4.2.1
   purine ribonucleoside + phosphate <=> alpha-D-ribose 1-phosphate(2-) + purine nucleobase  (intracellular)
   Genes: MetaCyc_GI03_131_MONOMER

269. MNXR62083_i, EC 2.4.2.2
   H(+) + pyrimidine nucleoside + phosphate <=> alpha-D-ribose 1-phosphate(2-) + pyrimidine nucleobase  (intracellular)
   Genes: MetaCyc_GI03_1845_MONOMER

270. MNXR24114_i, EC 2.7.7.63
   H(+) + an apo glycine-cleavage complex H protein + lipoate + ATP <=> diphosphate(3-) + AMP + a [glycine-cleavage complex H protein] N6-lipoyl-L-lysine  (intracellular)
   Genes: MetaCyc_GI03_1568_MONOMER or MetaCyc_GI03_1882_MONOMER

271. MNXR20389_i, EC 1.4.4.2
   glycine + a [glycine-cleavage complex H protein] N6-lipoyl-L-lysine <=> a [glycine-cleavage complex H protein] N6-aminomethyldihydrolipoyl-L-lysine + CO(2)  (intracellular)
   Genes: MetaCyc_GI03_1192_MONOMER

272. MNXR36778_i, EC 2.3.1.179
   a 3-oxo-cis-vaccenoyl-[acp] + CO(2) + holo-[acyl-carrier protein] <=> a palmitoleoyl-[acp] + a malonyl-[acp]  (intracellular)

273. MNXR62017_i, EC 2.3.1.39
   H(+) + holo-[acyl-carrier protein] + malonyl-CoA <=> CoA + a malonyl-[acp]  (intracellular)
   Genes: MetaCyc_GI03_827_MONOMER

274. MNXR37885_i, EC 2.3.1.41
   CO(2) + a 3-oxo-palmitoyl-[acp] + holo-[acyl-carrier protein] <=> a myristoyl-[acp] + a malonyl-[acp]  (intracellular)

275. MNXR23953_i, EC 1.3.1.9
   H(+) + NADH(2-) + a trans tetradec-2-enoyl-[acp] <=> a myristoyl-[acp] + NAD(+)  (intracellular)

276. RXN-13872
   NAD(+) <=> cyclic ADP-ribose: C15H20N5O13P2 + nicotinamide  (intracellular)

277. RXN-13873
   cyclic ADP-ribose: C15H20N5O13P2 + H2O <=> ADP-D-ribose + H(+)  (intracellular)

278. 3-methyl-2-oxobutanoate:NAD+ oxidoreductase (CoA-mehtylpropanoylating), EC 1.2.1.25
   CoA + 3-methyl-2-oxobutanoate + NAD(+) <=> NADH(2-) + CO(2) + isobutyryl-CoA  (intracellular)
   Genes: MetaCyc_GI03_724_MONOMER

279. MNXR22886_i, EC 4.1.1.72
   H(+) + 3-methyl-2-oxobutanoate <=> CO(2) + isobutyraldehyde  (intracellular)
   Genes: MetaCyc_GI03_1344_MONOMER

280. R03758, EC 1.1.1.103
   2 H(+) + L-2-amino-3-oxobutanoate <=> ammonioacetone + CO(2)  (intracellular)

281. MNXR61463_i, EC 1.2.4.4
   H(+) + 3-methyl-2-oxobutanoate + an [apo BCAA dehydrogenase E2 protein] N6-lipoyl-L-lysine <=> an [apo BCAA dehydrogenase E2 protein] N6-S-[2-methylpropanoyl]dihydrolipoyl-L-lysine + CO(2)  (intracellular)

282. MNXR19382_i, EC 2.3.1.168
   isobutyryl-CoA + an [apo BCAA dehydrogenase E2 protein] N6-dihydrolipoyl-L-lysine <=> an [apo BCAA dehydrogenase E2 protein] N6-S-[2-methylpropanoyl]dihydrolipoyl-L-lysine + CoA  (intracellular)

283. MNXR62640_i, EC 2.5.1.3
   2 H(+) + 2-Methyl-4-amino-5-hydroxymethylpyrimidine diphosphate + 2-(2-carboxy-4-methylthiazol-5-yl)ethyl phosphate <=> diphosphate(3-) + CO(2) + thiamine(1+) monophosphate(2-)  (intracellular)
   Genes: MetaCyc_GI03_1796_MONOMER

284. MNXR63219_i
   H(+) + a 2(R)-hydroperoxy fatty acid <=> CO(2) + H2O + fatty aldehyde  (intracellular)

285. MNXR20554_i, EC 1.2.4.4
   (S)-3-methyl-2-oxovalerate + an [apo BCAA dehydrogenase E2 protein] N6-lipoyl-L-lysine <=> [lipoamide acyltransferase] N6-S-[2-methylbutanoyl]dihydrolipoyl-L-lysine + CO(2)  (intracellular)
   Genes: MetaCyc_GI03_725_MONOMER

286. MNXR24112_i, EC 1.2.4.1
   H(+) + pyruvate + a [pyruvate dehydrogenase E2 protein] N6-lipoyl-L-lysine <=> CO(2) + a [pyruvate dehydrogenase E2 protein] N6-S-acetyldihydrolipoyl-L-lysine  (intracellular)
   Genes: MetaCyc_GI03_723_MONOMER or MetaCyc_GI03_724_MONOMER

287. MNXR62612_i
   Thiamine diphosphate + a [pyruvate dehydrogenase E2 protein] N6-S-acetyldihydrolipoyl-L-lysine <=> a [pyruvate dehydrogenase E2 protein] N6-lipoyl-L-lysine + 2-Hydroxyethyl-ThPP  (intracellular)
   Genes: MetaCyc_GI03_723_MONOMER or MetaCyc_GI03_724_MONOMER

288. MNXR63945_i, EC 3.1.7.2
   H(+) + diphosphate(3-) + GTP <=> H(+) + guanosine 3'-diphosphate 5'-triphosphate + H2O  (intracellular)
   Genes: MetaCyc_GI03_1283_MONOMER

289. MNXR20176_i, EC 6.3.4.15
   a biotinylated [BCCP monomer] + diphosphate(3-) + AMP <=> a [biotin-carboxyl-carrier protein monomer] + ATP + biotin  (intracellular)

290. MNXR24126_i
   diphosphate(3-) + AMP + a tRNA 2-thiouridine34 + a [TusE sulfur carrier protein]-L-cysteine <=> a tRNA uridine34 + a [TusE sulfur carrier protein]-S-sulfanylcysteine + ATP  (intracellular)
   Genes: MetaCyc_GI03_1273_MONOMER

291. Deoxynucleoside triphosphate:DNA deoxynucleotidyltransferase, EC 2.7.7.31, 2.7.7.49, 2.7.7.7
   2'-deoxyribonucleoside triphosphate + DNA <=> diphosphate(3-) + DNA  (intracellular)
   Genes: MetaCyc_GI03_2_MONOMER or MetaCyc_GI03_861_MONOMER or MetaCyc_GI03_1248_MONOMER or MetaCyc_GI03_1370_MONOMER or MetaCyc_GI03_1382_MONOMER or MetaCyc_GI03_1672_MONOMER or MetaCyc_GI03_1989_MONOMER

292. MNXR61646_i, EC 3.1.21.4, 3.1.21.5
   H2O + DNA <=> a double stranded DNA with 5'-terminal phosphate  (intracellular)
   Genes: MetaCyc_GI03_1492_MONOMER

293. MNXR36914_i, EC 3.2.2.23
   DNA + 2,6-diamino-5-formamido-4-hydroxypyrimidine <=> a DNA containing ring-opened 7-methylguanine + H2O  (intracellular)
   Genes: MetaCyc_GI03_1369_MONOMER

294. MNXR61655_i, EC 3.1.26.4
   H2O + a RNA-DNA hybrid <=> DNA + a nucleoside monophosphate  (intracellular)
   Genes: MetaCyc_GI03_842_MONOMER

295. MNXR61637_i, EC 3.1.11.6
   H2O + single-stranded DNA <=> a single-stranded oligodeoxyribonucleotide + a nucleoside monophosphate  (intracellular)
   Genes: MetaCyc_GI03_1180_MONOMER

296. MNXR38001_i, EC 3.1.13.5
   a tRNA precursor with a 5' extension and a short 3' extension <=> a tRNA precursor with a 5' extension + a nucleoside monophosphate  (intracellular)

297. MNXR24308_i, EC 3.1.26.5
   a tRNA precursor with a 5' extension <=> a single-stranded RNA + an uncharged tRNA  (intracellular)
   Genes: MetaCyc_GI03_2012_MONOMER

298. MNXR19665_i, EC 3.1.26.5
   a tRNA precursor with a 5' extension and a short 3' extension <=> a single-stranded RNA + a tRNA precursor with a short 3' extension  (intracellular)
   Genes: MetaCyc_GI03_2012_MONOMER

299. MNXR19663_i, EC 3.1.26.3
   RNase III mRNA processing substrate <=> RNase III processing product mRNA + 2 a single-stranded RNA  (intracellular)
   Genes: MetaCyc_GI03_829_MONOMER

300. MNXR38002_i, EC 3.1.13.5
   a tRNA precursor with a short 3' extension <=> an uncharged tRNA + a nucleoside monophosphate  (intracellular)

301. MNXR38000_i, EC 2.7.7.56
   ribonucleoside diphosphate + an uncharged tRNA <=> a tRNA precursor with a short 3' extension + phosphate  (intracellular)

302. MNXR37944_i, EC 3.1.13.1
   a tRNA precursor with a 5' extension and a long 3' trailer <=> a tRNA precursor with a 5' extension + a nucleoside monophosphate  (intracellular)
   Genes: MetaCyc_GI03_541_MONOMER

303. MNXR37999_i, EC 2.7.7.56
   ribonucleoside diphosphate + a tRNA precursor with a 5' extension <=> a tRNA precursor with a 5' extension and a short 3' extension + phosphate  (intracellular)

304. MNXR24313_i, EC 3.1.26.12
   a polycistronic tRNA precursor <=> a tRNA precursor with a 5' extension and a short 3' extension + a polycistronic tRNA precursor  (intracellular)

305. MNXR37998_i, EC 3.1.13.1
   a tRNA precursor with a 5' extension and a long 3' trailer <=> a tRNA precursor with a 5' extension and a short 3' extension + a nucleoside monophosphate  (intracellular)
   Genes: MetaCyc_GI03_877_MONOMER

306. MNXR37948_i, EC 3.1.11.-
   DNA <=> a nucleoside monophosphate  (intracellular)
   Genes: MetaCyc_GI03_1672_MONOMER

307. MNXR24306_i, EC 3.1.26.12
   a polycistronic tRNA precursor <=> a polycistronic tRNA precursor + a tRNA precursor with a 5' extension and a long 3' trailer  (intracellular)

308. MNXR61938_i, EC 6.5.1.2
   DNA + NAD(+) + (deoxynucleotides)(m) <=> AMP + beta-nicotinamide D-ribonucleotide + (deoxynucleotides)(m)  (intracellular)
   Genes: MetaCyc_GI03_1685_MONOMER

309. MNXR61937_i, EC 6.5.1.1
   diphosphate(3-) + AMP + deoxyribonucleotide <=> deoxyribonucleotide + ATP + (deoxynucleotides)(m)  (intracellular)
   Genes: MetaCyc_GI03_1685_MONOMER

310. MNXR55232_i
   2-Amino-4-hydroxy-6-hydroxymethyl-7,8-dihydropteridine diphosphate + 4-(β-D-ribofuranosyl)aminobenzene-5'-phosphate <=> 2 H(+) + diphosphate(3-) + 7,8-H2pterin-6-yl-methyl-4-(β-D-ribofuranosyl)aminobenzene 5'-phosphate  (intracellular)
   Genes: MetaCyc_GI03_1950_MONOMER

311. MNXR63935_i, EC 2.5.1.75
   Dimethylallyl diphosphate + polynucleotide <=> diphosphate(3-) + a tRNA containing N6-dimethylallyladenosine  (intracellular)
   Genes: MetaCyc_GI03_908_MONOMER

312. MNXR63932_i, EC 2.7.7.41
   H(+) + a 1,2-diacylglycerol-3-phosphate + CTP(3-) <=> diphosphate(3-) + a CDP-2,3,4-saturated-diacylglycerol  (intracellular)
   Genes: MetaCyc_GI03_857_MONOMER

313. MNXR14612_i, EC 2.7.7.48, 2.7.7.6
   diphosphate(3-) + RNA <=> RNA + ribonucleoside triphosphate  (intracellular)
   Genes: MetaCyc_GI03_223_MONOMER or MetaCyc_GI03_1833_MONOMER or MetaCyc_GI03_1915_MONOMER or MetaCyc_GI03_1916_MONOMER

314. MNXR17217_i, EC 2.7.7.56, 2.7.7.8
   RNA + ribonucleoside diphosphate <=> RNA + phosphate  (intracellular)
   Genes: MetaCyc_GI03_877_MONOMER

315. NTP phosphohydrolase, EC 3.6.1.15, 3.6.4.13
   H2O + ribonucleoside triphosphate <=> 2 H(+) + ribonucleoside diphosphate + phosphate  (intracellular)
   Genes: MetaCyc_GI03_1327_MONOMER

316. 2'-Deoxyribonucleoside diphosphate:oxidized-thioredoxin 2'-oxidoreductase, EC 1.17.4.1
   thioredoxin + ribonucleoside diphosphate <=> thioredoxin disulfide + H2O + 2'-deoxyribonucleoside diphosphate  (intracellular)
   Genes: MetaCyc_GI03_496_MONOMER or MetaCyc_GI03_497_MONOMER

317. MNXR63596_i, EC 1.8.4.11
   thioredoxin + a protein-L-methionine-(S)-S-oxide <=> thioredoxin disulfide + H2O + L-methionine zwitterion  (intracellular)
   Genes: MetaCyc_GI03_264_MONOMER or MetaCyc_GI03_1030_MONOMER or MetaCyc_GI03_1084_MONOMER

318. MNXR61474_i, EC 1.8.4.12
   thioredoxin + a protein-L-methionine-(R)-S-oxide <=> thioredoxin disulfide + H2O + L-methionine zwitterion  (intracellular)
   Genes: MetaCyc_GI03_1083_MONOMER

319. S-adenosyl-L-methionine:fluoride adenosyltransferase, EC 2.5.1.63
   5'-deoxy-5'-fluoroadenosine + L-methionine zwitterion <=> S-adenosyl-L-methionine + fluoride  (intracellular)

320. MNXR24277_i
   S-adenosyl-L-homocysteine + a methylated ribosomal protein L11 <=> S-adenosyl-L-methionine + a non-methylated ribosomal protein L11  (intracellular)
   Genes: MetaCyc_GI03_1241_MONOMER

321. MNXR57541_i, EC 2.1.1.221
   H(+) + S-adenosyl-L-homocysteine + N1-methylguanine9 in tRNA <=> guanine9 in tRNA + S-adenosyl-L-methionine  (intracellular)
   Genes: MetaCyc_GI03_835_MONOMER

322. MNXR57540_i, EC 2.1.1.228
   H(+) + S-adenosyl-L-homocysteine + N1-methylguanine37 in tRNA <=> guanine37 in tRNA + S-adenosyl-L-methionine  (intracellular)
   Genes: MetaCyc_GI03_835_MONOMER

323. MNXR49698_i, EC 2.1.1.-
   S-adenosyl-L-homocysteine + a methylated methyl acceptor <=> S-adenosyl-L-methionine + a demethylated methyl acceptor  (intracellular)

324. MNXR61744_i, EC 3.4.11.18
   H2O + a protein with N-terminal methionine <=> L-methionine zwitterion + a peptide  (intracellular)
   Genes: MetaCyc_GI03_1662_MONOMER

325. MNXR61739_i, EC 3.4.11.1, 3.4.11.14, 3.4.11.16, 3.4.11.9, 3.4.16.5, 3.4.17.1, 3.4.17.18, 3.4.17.19
   H2O + a peptide <=> an L-amino acid + a peptide  (intracellular)
   Genes: MetaCyc_GI03_1654_MONOMER

326. L-Ornithine:2-oxo-acid aminotransferase, EC 2.6.1.13
   L-ornithinium(1+) + a 2-oxocarboxylate <=> L-glutamic 5-semialdehyde zwitterion + an L-amino acid  (intracellular)
   Genes: MetaCyc_GI03_596_MONOMER

327. MNXR36926_i, EC 3.4.13.9
   L-proline + an L-amino acid <=> a dipeptide with proline at carboxy terminal + H2O  (intracellular)
   Genes: MetaCyc_GI03_1186_MONOMER or MetaCyc_GI03_1387_MONOMER

328. MNXR61746_i, EC 3.4.11.4
   H2O + tripeptide <=> an L-amino acid + dipeptide  (intracellular)
   Genes: MetaCyc_GI03_504_MONOMER or MetaCyc_GI03_1169_MONOMER

329. MNXR61742_i, EC 3.4.11.15, 3.4.11.20, 3.4.11.21, 3.4.11.3, 3.4.11.6, 3.4.18.1, 3.4.21.-, 3.4.21.1, 3.4.21.10, 3.4.21.100, 3.4.21.102, 3.4.21.103, 3.4.21.106, 3.4.21.107, 3.4.21.108, 3.4.21.109, 3.4.21.112, 3.4.21.117, 3.4.21.118, 3.4.21.12, 3.4.21.19, 3.4.21.2, 3.4.21.20, 3.4.21.25, 3.4.21.26, 3.4.21.3, 3.4.21.34, 3.4.21.35, 3.4.21.36, 3.4.21.37, 3.4.21.39, 3.4.21.4, 3.4.21.48, 3.4.21.49, 3.4.21.50, 3.4.21.53, 3.4.21.57, 3.4.21.59, 3.4.21.61, 3.4.21.62, 3.4.21.63, 3.4.21.64, 3.4.21.65, 3.4.21.66, 3.4.21.67, 3.4.21.70, 3.4.21.71, 3.4.21.76, 3.4.21.78, 3.4.21.79, 3.4.21.80, 3.4.21.81, 3.4.21.82, 3.4.21.90, 3.4.21.91, 3.4.21.92, 3.4.21.93, 3.4.21.94, 3.4.21.96, 3.4.21.97, 3.4.21.99, 3.4.22.1, 3.4.22.10, 3.4.22.15, 3.4.22.16, 3.4.22.2, 3.4.22.25, 3.4.22.27, 3.4.22.3, 3.4.22.30, 3.4.22.31, 3.4.22.32, 3.4.22.33, 3.4.22.34, 3.4.22.35, 3.4.22.37, 3.4.22.38, 3.4.22.39, 3.4.22.41, 3.4.22.42, 3.4.22.43, 3.4.22.44, 3.4.22.46, 3.4.22.47, 3.4.22.48, 3.4.22.50, 3.4.22.51, 3.4.22.52, 3.4.22.6, 3.4.22.67, 3.4.22.7, 3.4.22.8, 3.4.23.1, 3.4.23.12, 3.4.23.16, 3.4.23.18, 3.4.23.19, 3.4.23.2, 3.4.23.20, 3.4.23.21, 3.4.23.22, 3.4.23.23, 3.4.23.24, 3.4.23.25, 3.4.23.26, 3.4.23.28, 3.4.23.29, 3.4.23.3, 3.4.23.30, 3.4.23.31, 3.4.23.32, 3.4.23.34, 3.4.23.40, 3.4.23.41, 3.4.23.42, 3.4.23.44, 3.4.23.47, 3.4.23.49, 3.4.23.5, 3.4.24.1, 3.4.24.11, 3.4.24.12, 3.4.24.15, 3.4.24.17, 3.4.24.18, 3.4.24.20, 3.4.24.21, 3.4.24.22, 3.4.24.23, 3.4.24.24, 3.4.24.25, 3.4.24.26, 3.4.24.27, 3.4.24.28, 3.4.24.29, 3.4.24.30, 3.4.24.31, 3.4.24.33, 3.4.24.34, 3.4.24.35, 3.4.24.36, 3.4.24.37, 3.4.24.38, 3.4.24.39, 3.4.24.40, 3.4.24.41, 3.4.24.42, 3.4.24.43, 3.4.24.44, 3.4.24.45, 3.4.24.46, 3.4.24.47, 3.4.24.48, 3.4.24.49, 3.4.24.50, 3.4.24.51, 3.4.24.52, 3.4.24.53, 3.4.24.54, 3.4.24.6, 3.4.24.60, 3.4.24.61, 3.4.24.62, 3.4.24.63, 3.4.24.65, 3.4.24.66, 3.4.24.67, 3.4.24.69, 3.4.24.72, 3.4.24.73, 3.4.24.74, 3.4.24.78, 3.4.24.81, 3.4.24.83, 3.4.24.85, 3.4.25.1, 5.3.4.1
   protein polypeptide chain <=> a peptide  (intracellular)
   Genes: MetaCyc_GI03_627_MONOMER or MetaCyc_GI03_628_MONOMER